One subsystem of 1408268.58 (emmamglass/PATHGENN), a genome-scale metabolic model of Corynebacterium ulcerans FRC58: 3 reactions and 5 genes.
The model file names no subsystems; reactions are grouped by the subsystem or pathway that their identifiers have in BiGG, VMH, KEGG or MetaCyc, so a group may be only a fragment of its pathway.
The model names genes by KEGG entries, such as cbw:RR42_s3042. These are probably homologs, not this organism's own genes.

1. 3-hydroxypimeloyl-CoA:NAD+ oxidoreductase, EC 1.1.1.259
   3-Hydroxypimelyl-CoA + NAD <-> 3-Ketopimelyl-CoA + NADH + H+  (cytosol)
   Genes: cbw:RR42_s3042

2. 2-Hydroxy-4-oxobutane-1,2,4-tricarboxylate 2,3-hydro-lyase, EC 4.2.1.83
   4-Carboxy-4-hydroxy-2-oxoadipate <-> 4-Oxalomesaconate + H2O  (cytosol)
   Genes: thc:TCCBUS3UF1_12920 or sxi:SXIM_52210

3. 4-Carboxymethylbut-3-en-4-olide enol-lactonohydrolase, EC 3.1.1.24
   3-oxoadipate-enol-lactone + H2O <-> 3-Oxoadipate + H+  (cytosol)
   Genes: scya:EJ357_45250 or sro:Sros_5281

Subsystem: Benzoate degradation